AGORA2 Actinomyces sp ph3: Fatty acid synthesis
Organism: Actinomyces sp ph3
35 reactions and 7 genes.

1. enoyl-[acyl-carrier-protein] reductase (NADPH) (n-C10:0) (EAR100y), EC 1.3.1.10
   H+ + NADPH + trans-Dec-2-enoyl-[acyl-carrier protein] -> Decanoyl-ACP (n-C10:0ACP) + NADP+  (cytosol)
   Genes: HGAS_RS03900
   MetaNetX MNXR68769

2. 3-oxoacyl-[acyl-carrier-protein] synthase (n-C12:0) (3OAS120), EC 2.3.1.41
   Decanoyl-ACP (n-C10:0ACP) + H+ + Malonyl-[acyl-carrier protein] -> 3-Oxododecanoyl-[acyl-carrier protein] + acyl carrier protein + CO2  (cytosol)
   Genes: HGAS_RS03900
   MetaNetX MNXR81381

3. 3-oxoacyl-[acyl-carrier-protein] reductase (n-C12:0) (3OAR120), EC 1.1.1.100
   3-Oxododecanoyl-[acyl-carrier protein] + H+ + NADPH <-> (R)-3-Hydroxydodecanoyl-[acyl-carrier protein] + NADP+  (cytosol)
   Genes: HGAS_RS03900
   MetaNetX MNXR68184

4. enoyl-[acyl-carrier-protein] reductase (NADPH) (n-C12:0) (EAR120y), EC 1.3.1.10
   H+ + NADPH + trans-Dodec-2-enoyl-[acyl-carrier protein] -> Dodecanoyl-ACP (n-C12:0ACP) + NADP+  (cytosol)
   Genes: HGAS_RS03900
   MetaNetX MNXR68771

5. 3-oxoacyl-[acyl-carrier-protein] synthase (n-C14:0) (3OAS140), EC 2.3.1.41
   Dodecanoyl-ACP (n-C12:0ACP) + H+ + Malonyl-[acyl-carrier protein] -> 3-Oxotetradecanoyl-[acyl-carrier protein] + acyl carrier protein + CO2  (cytosol)
   Genes: HGAS_RS03900
   MetaNetX MNXR81382

6. 3-oxoacyl-[acyl-carrier-protein] reductase (n-C14:0) (3OAR140), EC 1.1.1.100
   3-Oxotetradecanoyl-[acyl-carrier protein] + H+ + NADPH <-> (R)-3-Hydroxytetradecanoyl-[acyl-carrier protein] + NADP+  (cytosol)
   Genes: HGAS_RS03900
   MetaNetX MNXR68185

7. enoyl-[acyl-carrier-protein] reductase (NADPH) (n-C14:0) (EAR140y), EC 1.3.1.10
   H+ + NADPH + trans-Tetradec-2-enoyl-[acyl-carrier protein] -> Myristoyl-ACP (n-C14:0ACP) + NADP+  (cytosol)
   Genes: HGAS_RS03900
   MetaNetX MNXR68774

8. 3-oxoacyl-[acyl-carrier-protein] synthase (n-C16:0) (3OAS160), EC 2.3.1.41
   H+ + Malonyl-[acyl-carrier protein] + Myristoyl-ACP (n-C14:0ACP) -> 3-Oxohexadecanoyl-[acyl-carrier protein] + acyl carrier protein + CO2  (cytosol)
   Genes: HGAS_RS03900
   MetaNetX MNXR81383

9. 3-oxoacyl-[acyl-carrier-protein] reductase (n-C16:0) (3OAR160), EC 1.1.1.100
   3-Oxohexadecanoyl-[acyl-carrier protein] + H+ + NADPH <-> R-3-hydroxypalmitoyl-[acyl-carrier protein] + NADP+  (cytosol)
   Genes: HGAS_RS03900
   MetaNetX MNXR68186

10. enoyl-[acyl-carrier-protein] reductase (NADPH) (n-C16:0) (EAR160y), EC 1.3.1.10
   H+ + NADPH + trans-Hexadec-2-enoyl-[acyl-carrier protein] -> NADP+ + Palmitoyl-ACP (n-C16:0ACP)  (cytosol)
   Genes: HGAS_RS03900
   MetaNetX MNXR74373

11. 3-oxoacyl-[acyl-carrier-protein] synthase (n-C18:0) (3OAS180), EC 2.3.1.41
   H+ + Malonyl-[acyl-carrier protein] + Palmitoyl-ACP (n-C16:0ACP) -> 3-Oxooctadecanoyl-[acyl-carrier protein] + acyl carrier protein + CO2  (cytosol)
   Genes: HGAS_RS03900
   MetaNetX MNXR79893

12. 3-oxoacyl-[acyl-carrier-protein] reductase (n-C18:0) (3OAR180), EC 1.1.1.100
   3-Oxooctadecanoyl-[acyl-carrier protein] + H+ + NADPH <-> (R)-3-Hydroxyoctadecanoyl-[acyl-carrier protein] + NADP+  (cytosol)
   Genes: HGAS_RS03900
   MetaNetX MNXR27735

13. enoyl-[acyl-carrier-protein] reductase (NADPH) (n-C18:0) (EAR180y), EC 1.3.1.10
   H+ + NADPH + trans-octadec-2-enoyl-[acyl-carrier protein] -> NADP+ + Octadecanoyl-ACP (n-C18:0ACP)  (cytosol)
   Genes: HGAS_RS03900
   MetaNetX MNXR27737

14. enoyl-[acyl-carrier-protein] reductase (NADPH) (n-C4:0) (EAR40y), EC 1.3.1.10
   But-2-enoyl-[acyl-carrier protein] + H+ + NADPH -> Butyryl-ACP (n-C4:0ACP) + NADP+  (cytosol)
   Genes: HGAS_RS03900
   MetaNetX MNXR1844

15. 3-oxoacyl-[acyl-carrier-protein] synthase (n-C6:0) (3OAS60), EC 2.3.1.41
   Butyryl-ACP (n-C4:0ACP) + H+ + Malonyl-[acyl-carrier protein] -> 3-Oxohexanoyl-[acyl-carrier protein] + acyl carrier protein + CO2  (cytosol)
   Genes: HGAS_RS03900
   MetaNetX MNXR81385

16. 3-oxoacyl-[acyl-carrier-protein] reductase (n-C6:0) (3OAR60), EC 1.1.1.100
   3-Oxohexanoyl-[acyl-carrier protein] + H+ + NADPH <-> (R)-3-Hydroxyhexanoyl-[acyl-carrier protein] + NADP+  (cytosol)
   Genes: HGAS_RS03900
   MetaNetX MNXR68190

17. enoyl-[acyl-carrier-protein] reductase (NADPH) (n-C6:0) (EAR60y), EC 1.3.1.10
   H+ + NADPH + trans-Hex-2-enoyl-[acyl-carrier protein] -> Hexanoyl-ACP (n-C6:0ACP) + NADP+  (cytosol)
   Genes: HGAS_RS03900
   MetaNetX MNXR68781

18. 3-oxoacyl-[acyl-carrier-protein] synthase (n-C8:0) (3OAS80), EC 2.3.1.41
   H+ + Hexanoyl-ACP (n-C6:0ACP) + Malonyl-[acyl-carrier protein] -> 3-Oxooctanoyl-[acyl-carrier protein] + acyl carrier protein + CO2  (cytosol)
   Genes: HGAS_RS03900
   MetaNetX MNXR81386

19. 3-oxoacyl-[acyl-carrier-protein] reductase (n-C8:0) (3OAR80), EC 1.1.1.100
   3-Oxooctanoyl-[acyl-carrier protein] + H+ + NADPH <-> (R)-3-Hydroxyoctanoyl-[acyl-carrier protein] + NADP+  (cytosol)
   Genes: HGAS_RS03900
   MetaNetX MNXR68191

20. enoyl-[acyl-carrier-protein] reductase (NADPH) (n-C8:0) (EAR80y), EC 1.3.1.10
   H+ + NADPH + trans-Oct-2-enoyl-[acyl-carrier protein] -> NADP+ + Octanoyl-ACP (n-C8:0ACP)  (cytosol)
   Genes: HGAS_RS03900
   MetaNetX MNXR68783

21. 3-oxoacyl-[acyl-carrier-protein] synthase (n-C10:0) (3OAS100), EC 2.3.1.41
   H+ + Malonyl-[acyl-carrier protein] + Octanoyl-ACP (n-C8:0ACP) -> 3-Oxodecanoyl-[acyl-carrier protein] + acyl carrier protein + CO2  (cytosol)
   Genes: HGAS_RS03900
   MetaNetX MNXR81380

22. 3-oxoacyl-[acyl-carrier-protein] reductase (n-C10:0) (3OAR100), EC 1.1.1.100
   3-Oxodecanoyl-[acyl-carrier protein] + H+ + NADPH <-> (R)-3-Hydroxydecanoyl-[acyl-carrier protein] + NADP+  (cytosol)
   Genes: HGAS_RS03900
   MetaNetX MNXR68183

23. Fatty-Acid- Coenzyme A Ligase (Tetradecanoate) (FACOAL140i), EC 6.2.1.3
   ATP + CoA + tetradecanoate (n-C14:0) -> AMP + Diphosphate + Tetradecanoyl-CoA (n-C14:0CoA)  (cytosol)
   Genes: HGAS_RS00400 or HGAS_RS06650 or HGAS_RS00880 or HGAS_RS00405 or HGAS_RS07495 or HGAS_RS02150

24. C160 Fatty Acid Activation (FACOAL160i), EC 6.2.1.3
   ATP + CoA + Hexadecanoate (n-C16:0) -> AMP + Palmitoyl-CoA (n-C16:0CoA) + Diphosphate  (cytosol)
   Genes: HGAS_RS00405 or HGAS_RS02150 or HGAS_RS07495 or HGAS_RS00880 or HGAS_RS06650 or HGAS_RS00400

25. Fatty-Acid- Coenzyme A Ligase (Hexadecenoate) (FACOAL161)
   ATP + CoA + Hexadecenoate (n-C16:1) <-> AMP + Hexadecenoyl-CoA (n-C16:1CoA) + Diphosphate  (cytosol)
   Genes: HGAS_RS07495 or HGAS_RS00405 or HGAS_RS00880 or HGAS_RS02150 or HGAS_RS06650 or HGAS_RS00400
   MetaNetX MNXR99156

26. C180 Fatty Acid Activation (FACOAL180i), EC 6.2.1.3
   ATP + CoA + octadecanoate (n-C18:0) -> AMP + Diphosphate + Stearoyl-CoA (n-C18:0CoA)  (cytosol)
   Genes: HGAS_RS06650 or HGAS_RS00400 or HGAS_RS00880 or HGAS_RS00405 or HGAS_RS07495 or HGAS_RS02150

27. C181 Fatty Acid Activation (FACOAL181i), EC 6.2.1.3
   ATP + CoA + octadecenoate (n-C18:1) -> AMP + Octadecenoyl-CoA (n-C18:1CoA) + Diphosphate  (cytosol)
   Genes: HGAS_RS00405 or HGAS_RS07495 or HGAS_RS00880 or HGAS_RS02150 or HGAS_RS00400 or HGAS_RS06650

28. fatty-acid--CoA ligase (ANTEISO15) (FACOALAI15), EC 6.2.1.3
   ATP + CoA + Fatty acid (Anteiso-C15:0) <-> fa4coa,Anteiso-C15:0 CoA Anteisopentadecanoyl-CoA + AMP + Diphosphate  (cytosol)
   Genes: HGAS_RS00405 or HGAS_RS07495 or HGAS_RS00880 or HGAS_RS02150 or HGAS_RS06650 or HGAS_RS00400
   MetaNetX MNXR27602

29. fatty-acid--CoA ligase (ANTEISO17) (FACOALAI17), EC 6.2.1.3
   ATP + CoA + Fatty acid (Anteiso-C17:0) <-> fa12coa,Anteiso-C17:0 CoA Anteisoheptadecanoyl-CoA + AMP + Diphosphate  (cytosol)
   Genes: HGAS_RS00405 or HGAS_RS07495 or HGAS_RS00880 or HGAS_RS02150 or HGAS_RS06650 or HGAS_RS00400
   MetaNetX MNXR27605

30. fatty-acid--CoA ligase (ISO14) (FACOALI14), EC 6.2.1.3
   ATP + CoA + Fatty acid (Iso-C14:0) <-> AMP + fa1coa,Iso-C14:0 CoA Isotetradecanoyl-CoA + Diphosphate  (cytosol)
   Genes: HGAS_RS06650 or HGAS_RS00400 or HGAS_RS00405 or HGAS_RS00880 or HGAS_RS07495 or HGAS_RS02150
   MetaNetX MNXR27601

31. fatty-acid--CoA ligase (ISO15) (FACOALI15), EC 6.2.1.3
   ATP + CoA + Fatty acid (Iso-C15:0) <-> AMP + fa3coa,Iso-C15:0 CoA Isopentadecanoyl-CoA + Diphosphate  (cytosol)
   Genes: HGAS_RS07495 or HGAS_RS00405 or HGAS_RS00880 or HGAS_RS02150 or HGAS_RS06650 or HGAS_RS00400
   MetaNetX MNXR27603

32. fatty-acid--CoA ligase (ISO16) (FACOALI16), EC 6.2.1.3
   ATP + CoA + Fatty acid (iso-C16:0) <-> AMP + fa6coa,Iso-C16:0 CoA Isohexadecanoyl-CoA + Diphosphate  (cytosol)
   Genes: HGAS_RS00405 or HGAS_RS00880 or HGAS_RS07495 or HGAS_RS02150 or HGAS_RS06650 or HGAS_RS00400
   MetaNetX MNXR27604

33. fatty-acid--CoA ligase (ISO17) (FACOALI17), EC 6.2.1.3
   ATP + CoA + Fatty acid (Iso-C17:0) <-> AMP + fa11coa, Iso-C17:0 CoA Isoheptadecanoyl-CoA + Diphosphate  (cytosol)
   Genes: HGAS_RS06650 or HGAS_RS00400 or HGAS_RS00880 or HGAS_RS00405 or HGAS_RS07495 or HGAS_RS02150
   MetaNetX MNXR27606

34. beta-ketoacyl-ACP synthase (KAS14), EC 2.3.1.41
   Acetyl-ACP + H+ + Malonyl-[acyl-carrier protein] -> acyl carrier protein + Acetoacetyl-ACP + CO2  (cytosol)
   Genes: HGAS_RS03900
   MetaNetX MNXR83172

35. 3-oxoacyl-[acyl-carrier-protein] reductase (n-C4:0) (3OAR40), EC 1.1.1.100
   Acetoacetyl-ACP + H+ + NADPH <-> (3R)-3-Hydroxyacyl-[acyl-carrier protein] + NADP+  (cytosol)
   Genes: HGAS_RS03900
   MetaNetX MNXR74285